Inositol phosphate metabolism in Chlamydophila caviae (strain GPIC)
Subsystem of Path2Models BMID000000140441, a genome-scale metabolic model of Chlamydophila caviae (strain GPIC). It holds 1 reaction and 2 genes.
The model assigns no subsystems; reactions are grouped by the KEGG pathway of their KEGG reaction, so a group may be only a fragment of its pathway. Arrows are two-way because the pipeline did not curate directions.

1. D-glyceraldehyde-3-phosphate aldose-ketose-isomerase, EC 5.3.1.1
   glycerone phosphate <=> D-glyceraldehyde 3-phosphate  (intracellular)
   Genes: CCA00308 or MetaCyc_GH8L_323_MONOMER